Taurine and hypotaurine metabolism in Megasphaera micronuciformis (metagenomic species pangenome msp_1325)
Subsystem of Gut microbiome atlas model msp_1325, a genome-scale metabolic model of Megasphaera micronuciformis (metagenomic species pangenome msp_1325). It holds 6 reactions.
The model file names no subsystems; reactions are grouped by the subsystem or pathway that their identifiers have in BiGG, VMH, KEGG or MetaCyc, so a group may be only a fragment of its pathway.

1. Acetyl-CoA:orthophosphate acetyltransferase (rxn00173), EC 2.3.1.8
   Phosphate + Acetyl-CoA + H+ <=> CoA + Acetylphosphate  (cytosol)

2. ATP:acetate phosphotransferase (rxn00225), EC 2.7.2.1, 2.7.2.15
   ADP + Acetylphosphate => ATP + Acetate + H+  (cytosol)

3. rxn01758
   H2O + NAD + 3-Sulfinoalanine => NADH + H+ + L-Cysteate  (cytosol)

4. 3-Sulfoalanine carboxy-lyase (rxn01231), EC 4.1.1.15, 4.1.1.29
   H+ + L-Cysteate => CO2 + Taurine  (cytosol)

5. (5-Glutamyl)-peptide:amino-acid 5-glutamyltransferase (rxn06025), EC 2.3.2.2
   H+ + Taurine + (5-L-Glutamyl)-peptide <=> 5-Glutamyl-taurine + Peptide  (cytosol)

6. 3-Sulfino-L-alanine carboxy-lyase (rxn01784), EC 4.1.1.15, 4.1.1.29
   H+ + 3-Sulfinoalanine => CO2 + Hypotaurine  (cytosol)